AGORA2 Escherichia coli EPECa12: Inositol phosphate metabolism
Organism: Escherichia coli EPECa12
11 reactions and 10 genes.

1. 1-Phosphatidyl-1D-Myo-Inositol-3, 4-Bisphosphate 4-Phosphohydrolase (HMR_6549), EC 3.1.3.66
   H2O + 1-phosphatidyl-1D-myo-inositol 3,4-bisphosphate(5-) -> 1-phosphatidyl-1D-myo-inositol 3-phosphate(3-) + phosphate  (cytosol)
   Genes: BD53_RS01695
   Rhea 17196; KEGG R07299

2. Inositol-1, 4, 5-Trisphosphate 3-Kinase (MI145PK)
   ATP + 1D-myo-inositol 1,4,5-trisphosphate(6-) -> ADP + H+ + 1D-myo-inositol 1,3,4,5-tetrakisphosphate(8-)  (cytosol)
   Genes: BD53_RS19085 or WP_000570540.1
   MetaNetX MNXR101564

3. Inositol-1, 3, 4, 5-Trisphosphate 5-Phosphatase (MI1345PP)
   H2O + 1D-myo-inositol 1,3,4,5-tetrakisphosphate(8-) -> 1D-myo-inositol 1,3,4-trisphosphate(6-) + phosphate  (cytosol)
   Genes: WP_000589477.1
   MetaNetX MNXR100889

4. Inositol-1, 4, 5-Trisphosphate 5-Phosphatase (MI145PP)
   H2O + 1D-myo-inositol 1,4,5-trisphosphate(6-) -> (1R,2R,3R,4R,5R,6S)-2,3,5,6-tetrahydroxy-4-(phosphonatooxy)cyclohexyl phosphate + phosphate  (cytosol)
   Genes: WP_000589477.1
   MetaNetX MNXR101565

5. Myo-Inositol 1-Phosphatase (MI1PP), EC 3.1.3.25
   H2O + 1D-myo-inositol 1-phosphate(2-) -> myo-inositol + phosphate  (cytosol)
   Genes: BD53_RS10645
   Rhea 27673; KEGG R01185; MetaNetX MNXR101570

6. Inositol-3, 4-Bisphosphate 4-Phosphatase (MI34PP), EC 3.1.3.66
   H2O + 1D-myo-Inositol 3,4-bisphosphate -> 1D-myo-inositol 3-phosphate(2-) + phosphate  (cytosol)
   Genes: BD53_RS01695
   MetaNetX MNXR100776

7. Myo-Inositol 3-Phosphatase (MI3PP), EC 3.1.3.25
   H2O + 1D-myo-inositol 3-phosphate(2-) -> myo-inositol + phosphate  (cytosol)
   Genes: BD53_RS10645
   Rhea 30742; KEGG R01187; MetaNetX MNXR101574

8. Myo-Inositol 4-Phosphatase (MI4PP), EC 3.1.3.25
   H2O + 1D-myo-inositol 4-phosphate(2-) -> myo-inositol + phosphate  (cytosol)
   Genes: BD53_RS10645
   Rhea 30738; KEGG R01186; MetaNetX MNXR101579

9. myo-Inositol-hexakisphosphate 6-phosphohydrolase (MINOHPPH)
   H2O + myo-inositol hexakisphosphate(12-) <-> myo-inositol 1,3,4,5,6-pentakisphosphate(10-) + phosphate  (cytosol)
   Genes: WP_001132955.1 or BD53_RS00840

10. Phosphatidylinositol-3,4,5-trisphosphate 3-phosphohydrolase (PITPPH)
   H2O + 1-phosphatidyl-1D-myo-inositol 3,4,5-trisphosphate(7-) <-> phosphatidylinositol 4,5-bisphosphate + phosphate  (cytosol)
   Genes: WP_000491499.1

11. ATP:1-phosphatidyl-1D-myo-inositol-4-phosphate 5-phosphotransferase (PMIPPT)
   ATP + 1-phosphatidyl-1D-myo-inositol 4-phosphate(3-) <-> ADP + H+ + phosphatidylinositol 4,5-bisphosphate  (cytosol)
   Genes: WP_000818618.1 or WP_000193393.1